One subsystem of 521097.5 (emmamglass/Bacterial_Pathogens_GENRE_Database), a genome-scale metabolic model of Capnocytophaga ochracea DSM 7271: 3 reactions and 5 genes.
The model file names no subsystems; reactions are grouped by the subsystem or pathway that their identifiers have in BiGG, VMH, KEGG or MetaCyc, so a group may be only a fragment of its pathway.
The model names genes by KEGG entries, such as mse:Msed_1056. These are probably homologs, not this organism's own genes.

1. 2-Hydroxy-4-oxobutane-1,2,4-tricarboxylate 2,3-hydro-lyase, EC 4.2.1.83
   4-Carboxy-4-hydroxy-2-oxoadipate <-> 4-Oxalomesaconate + H2O  (cytosol)
   Genes: mse:Msed_1056

2. 4-Carboxymuconolactone carboxy-lyase, EC 4.1.1.44
   4-Carboxymuconolactone + H+ -> CO2 + 3-oxoadipate-enol-lactone  (cytosol)
   Genes: mtt:Ftrac_3172 or col:AM608_10115 or fad:CDH04_06500

3. 4-Carboxymethylbut-3-en-4-olide enol-lactonohydrolase, EC 3.1.1.24
   3-oxoadipate-enol-lactone + H2O <-> 3-Oxoadipate + H+  (cytosol)
   Genes: ntd:EGO55_05280

Genes: mse:Msed_1056, ntd:EGO55_05280, mtt:Ftrac_3172, col:AM608_10115, fad:CDH04_06500

Subsystem: Benzoate degradation